Sulfur metabolism - Lactococcus lactis subsp. lactis KLDS 4.0325
KEGG pathway lld00920
Organism: Lactococcus lactis subsp. lactis KLDS 4.0325 (Prokaryotes > Bacteria > Bacilli > Lactococcus)
Derived from the reference map by orthology, which does not show that the pathway is active here.
Class: Metabolism > Energy metabolism

## Cysteine biosynthesis, serine => cysteine (module M00021, complete in this genome)
1) L-Serine => O-Acetyl-L-serine. L-Serine + Acetyl-CoA <=> O-Acetyl-L-serine + CoA (R00586, EC 2.3.1.30). Catalysed by serine O-acetyltransferase: cysE (P620_10465).
2) O-Acetyl-L-serine + Hydrogen sulfide => L-Cysteine. O-Acetyl-L-serine + Hydrogen sulfide <=> L-Cysteine + Acetate (R00897, EC 2.5.1.47). Catalysed by cysteine synthase: cysK (P620_04285), cysK (P620_03025).

## Further reactions
- 3'-Phosphoadenylyl sulfate => Adenylyl sulfate. 3'-Phosphoadenylyl sulfate + H2O <=> Adenylyl sulfate + Orthophosphate (R00508, EC 3.1.3.7). Catalysed by bifunctional oligoribonuclease and PAP phosphatase NrnA: P620_04045.
- O-Succinyl-L-homoserine + Hydrogen sulfide => Succinate + L-Homocysteine. O-Succinyl-L-homoserine + Hydrogen sulfide <=> L-Homocysteine + Succinate (R01288, EC 2.5.1.48). Catalysed by cystathionine gamma-synthase: P620_11195.
- L-Homoserine => O-Succinyl-L-homoserine. Succinyl-CoA + L-Homoserine <=> CoA + O-Succinyl-L-homoserine (R01777, EC 2.3.1.46). Catalysed by homoserine O-succinyltransferase/O-acetyltransferase: P620_11200.

## Modules complete in this genome
- Cysteine biosynthesis, serine => cysteine (M00021)
